BL7 (wtscott31/megasphaera-mjr8396c-gem): odd iso-branched-chain fatty acid biosynthesis
Organism: an organism or community that the file does not name
68 reactions and 7 genes.

reaction | equation | compartment | EC | gene rule | PMID
L-Leucine:2-oxoglutarate aminotransferase | 2-Oxoglutarate + L-Leucine ⇌ L-Glutamate + 4MOP | cytosol | 2.6.1.42 | APHX01000037_1_33 | -
L-Valine:2-oxoglutarate aminotransferase | 2-Oxoglutarate + L-Valine ⇌ L-Glutamate + 3-Methyl-2-oxobutanoate | cytosol | 2.6.1.42 | APHX01000037_1_33 | -
L-Isoleucine:2-oxoglutarate aminotransferase | 2-Oxoglutarate + L-Isoleucine ⇌ L-Glutamate + 3MOP | cytosol | 2.6.1.42 | APHX01000037_1_33 | -
(S)-3-methyl-2-oxopentanoate:NAD+ 2-oxidoreductase (CoA-methylbutanoylating) | NAD + CoA + 3MOP → CO2 + NADH + 2-Methylbutyryl-CoA | cytosol | 1.2.1.25 | - | -
3-methyl-2-oxobutanoate:NAD+ oxidoreductase (CoA-mehtylpropanoylating) | NAD + CoA + 3-Methyl-2-oxobutanoate → CO2 + NADH + Isobutyryl-CoA | cytosol | 1.2.1.25 | - | -
4-methyl-2-oxopentanoate:NAD+ oxidoreductase (CoA-mehtylpropanoylating) | NAD + CoA + 4MOP → CO2 + NADH + Isovaleryl-CoA | cytosol | 1.2.1.25 | - | -
Butyryl-[acyl-carrier protein]:malonyl-CoA C-acyltransferase(decarboxylating, oxoacyl- and enoyl-reducing) | H+ + NADH + But-2-enoyl-[acyl-carrier protein] → NAD + Butyryl-ACP | cytosol | 2.3.1.85, 2.3.1.86 | - | -
butyryl-[acyl-carrier protein]:malonyl-[acyl-carrier-protein] C-acyltransferase (decarboxylating) | H+ + Butyryl-ACP + Malonyl-acyl-carrierprotein- → CO2 + 3-Oxohexanoyl-[acp] + ACP | cytosol | 2.3.1.179, 2.3.1.41 | APHX01000032_1_13 or APHX01000032_1_16 or APHX01000032_1_18 | -
(3R)-3-Hydroxyhexanoyl-[acyl-carrier-protein]:NADP+ oxidoreductase | NADP + D-3-Hydroxyhexanoyl-[acp] ⇌ H+ + NADPH + 3-Oxohexanoyl-[acp] | cytosol | 1.1.1.100 | APHX01000032_1_16 | -
Dodecanoyl-[acyl-carrier protein]:malonyl-CoA C-acyltransferase(decarboxylating, oxoacyl- and enoyl-reducing) | H+ + NADH + (2E)-Dodecenoyl-[acp] → NAD + Dodecanoyl-ACP | cytosol | 2.3.1.85, 2.3.1.86 | - | -
dodecanoyl-[acyl-carrier-protein]:malonyl-[acyl-carrier-protein] C-acyltransferase (decarboxylating) | H+ + Dodecanoyl-ACP + Malonyl-acyl-carrierprotein- → CO2 + 3-oxotetradecanoyl-acp + ACP | cytosol | 2.3.1.179, 2.3.1.41 | APHX01000032_1_13 or APHX01000032_1_16 or APHX01000032_1_18 | -
(3R)-3-Hydroxytetradecanoyl-[acyl-carrier-protein]:NADP+ oxidoreductase | NADP + HMA ⇌ H+ + NADPH + 3-oxotetradecanoyl-acp | cytosol | 1.1.1.100 | APHX01000032_1_16 | -
Dodecanoyl-[acyl-carrier-protein] hydrolase | H2O + Dodecanoyl-ACP → H+ + ACP + ddca | cytosol | 3.1.2.21 | APHX01000004_1_68 or APHX01000028_1_64 or APHX01000071_1_13 | -
(3R)-3-Hydroxybutanoyl-[acyl-carrier-protein] hydro-lyase | D-3-Hydroxyhexanoyl-[acp] ⇌ H2O + (2E)-Hexenoyl-[acp] | cytosol | 2.3.1.85, 2.3.1.86 | APHX01000032_1_16 | -
Hexanoyl-[acyl-carrier protein]:malonyl-CoA C-acyltransferase(decarboxylating, oxoacyl- and enoyl-reducing) | H+ + NADH + (2E)-Hexenoyl-[acp] → NAD + Hexanoyl-ACP | cytosol | 2.3.1.85, 2.3.1.86 | - | -
hexanoyl-[acyl-carrier protein]:malonyl-[acyl-carrier-protein] C-acyltransferase (decarboxylating) | H+ + Hexanoyl-ACP + Malonyl-acyl-carrierprotein- → CO2 + 3-oxooctanoyl-acp + ACP | cytosol | 2.3.1.179, 2.3.1.41 | APHX01000032_1_13 or APHX01000032_1_16 or APHX01000032_1_18 | -
(3R)-3-Hydroxyoctanoyl-[acyl-carrier-protein]:NADP+ oxidoreductase | NADP + (R)-3-Hydroxyoctanoyl-[acyl-carrier protein] ⇌ H+ + NADPH + 3-oxooctanoyl-acp | cytosol | 1.1.1.100 | APHX01000032_1_16 | -
Hexanoyl-[acyl-carrier protein]:oxoacyl- and enoyl-reducing and thioester-hydrolysing) | H+ + NADPH + (2E)-Hexenoyl-[acp] → NADP + Hexanoyl-ACP | cytosol | 2.3.1.85, 2.3.1.86 | - | -
(3R)-3-Hydroxypalmitoyl-[acyl-carrier-protein] hydro-lyase | R-3-hydroxypalmitoyl-acyl-carrierprotein- ⇌ H2O + (2E)-Hexadecenoyl-[acp] | cytosol | 2.3.1.85, 2.3.1.86 | APHX01000032_1_16 | -
Hexadecanoyl-[acyl-carrier protein]:malonyl-CoA C-acyltransferase(decarboxylating, oxoacyl- and enoyl-reducing) | H+ + NADH + (2E)-Hexadecenoyl-[acp] → NAD + hexadecanoyl-acp | cytosol | 2.3.1.85, 2.3.1.86 | - | -
Hexadecanoyl-[acyl-carrier protein:malonyl-CoA C-acyltransferase(decarboxylating, oxoacyl- and enoyl-reducing and thioester-hydrolysing) | H+ + NADPH + (2E)-Hexadecenoyl-[acp] → NADP + hexadecanoyl-acp | cytosol | 2.3.1.85, 2.3.1.86 | - | -
(3R)-3-Hydroxybutanoyl-[acyl-carrier-protein] hydro-lyase | (R)-3-Hydroxyoctanoyl-[acyl-carrier protein] → H2O + (2E)-Octenoyl-[acp] | cytosol | 2.3.1.85, 2.3.1.86 | APHX01000032_1_16 | -
Octanoyl-[acyl-carrier protein]:malonyl-CoA C-acyltransferase(decarboxylating, oxoacyl- and enoyl-reducing) | H+ + NADH + (2E)-Octenoyl-[acp] → NAD + Octanoyl-ACP | cytosol | 2.3.1.85, 2.3.1.86 | - | -
Octanoyl-[acyl-carrier protein]:malonyl-[acyl-carrier-protein] C-acyltransferase (decarboxylating) | H+ + Octanoyl-ACP + Malonyl-acyl-carrierprotein- → CO2 + 3-oxodecanoyl-acp + ACP | cytosol | 2.3.1.179, 2.3.1.41 | APHX01000032_1_13 or APHX01000032_1_16 or APHX01000032_1_18 | -
(3R)-3-Hydroxydecanoyl-[acyl-carrier-protein]:NADP+ oxidoreductase | H+ + NADPH + 3-oxodecanoyl-acp → NADP + (R)-3-Hydroxydecanoyl-[acyl-carrier protein] | cytosol | 1.1.1.100 | APHX01000032_1_16 | -
(3R)-3-Hydroxybutanoyl-[acyl-carrier-protein] hydro-lyase | (R)-3-Hydroxydecanoyl-[acyl-carrier protein] ⇌ H2O + (2E)-Decenoyl-[acp] | cytosol | 2.3.1.85, 2.3.1.86 | APHX01000032_1_16 | -
Decanoyl-[acyl-carrier protein]:malonyl-CoA C-acyltransferase(decarboxylating, oxoacyl- and enoyl-reducing) | H+ + NADH + (2E)-Decenoyl-[acp] → NAD + Decanoyl-ACP | cytosol | 2.3.1.85, 2.3.1.86 | - | -
Decanoyl-[acyl-carrier protein]:malonyl-[acyl-carrier-protein] C-acyltransferase (decarboxylating) | H+ + Decanoyl-ACP + Malonyl-acyl-carrierprotein- → CO2 + 3-oxododecanoyl-acp + ACP | cytosol | 2.3.1.179, 2.3.1.41 | APHX01000032_1_13 or APHX01000032_1_16 or APHX01000032_1_18 | -
(3R)-3-Hydroxydodecanoyl-[acyl-carrier-protein]:NADP+ oxidoreductase | NADP + D-3-Hydroxydodecanoyl-[acp] ⇌ H+ + NADPH + 3-oxododecanoyl-acp | cytosol | 1.1.1.100 | APHX01000032_1_16 | -
fatty-acyl-ACP hydrolase | H2O + Decanoyl-ACP → H+ + ACP + Decanoate | cytosol | 3.1.2.14 | - | -
Decanoyl-[acyl-carrier protein]:malonyl-CoA C-acyltransferase(decarboxylating, oxoacyl- and enoyl-reducing and thioester-hydrolysing) | H+ + NADPH + (2E)-Decenoyl-[acp] → NADP + Decanoyl-ACP | cytosol | 2.3.1.85, 2.3.1.86 | - | -
fatty-acyl-ACP hydrolase | H2O + Octanoyl-ACP → H+ + ACP + octanoate | cytosol | 3.1.2.14 | - | -
Octanoyl-[acyl-carrier protein]:malonyl-CoA C-acyltransferase(decarboxylating, oxoacyl- and enoyl-reducing and thioester-hydrolysing) | H+ + NADPH + (2E)-Octenoyl-[acp] → NADP + Octanoyl-ACP | cytosol | 2.3.1.85, 2.3.1.86 | - | -
(3R)-3-Hydroxypalmitoyl-[acyl-carrier-protein] hydro-lyase | HMA ⇌ H2O + (2E)-Tetradecenoyl-[acp] | cytosol | 2.3.1.85, 2.3.1.86 | APHX01000032_1_16 | -
Tetradecanoyl-[acyl-carrier protein]:malonyl-CoA C-acyltransferase(decarboxylating, oxoacyl- and enoyl-reducing) | H+ + NADH + (2E)-Tetradecenoyl-[acp] → NAD + Myristoyl-ACP | cytosol | 2.3.1.85, 2.3.1.86 | - | -
Tetradecanoyl-[acyl-carrier protein]:malonyl-[acyl-carrier-protein] C-acyltransferase (decarboxylating) | H+ + Myristoyl-ACP + Malonyl-acyl-carrierprotein- → CO2 + 3-oxohexadecanoyl-acp + ACP | cytosol | 2.3.1.179, 2.3.1.41 | APHX01000032_1_13 or APHX01000032_1_16 or APHX01000032_1_18 | -
(3R)-3-Hydroxypalmitoyl-[acyl-carrier-protein]:NADP+ oxidoreductase | NADP + R-3-hydroxypalmitoyl-acyl-carrierprotein- ⇌ H+ + NADPH + 3-oxohexadecanoyl-acp | cytosol | 1.1.1.100 | APHX01000032_1_16 | -
fatty-acyl-ACP hydrolase | H2O + Myristoyl-ACP → H+ + ACP + Myristic acid | cytosol | 3.1.2.14 | - | -
Tetradecanoyl-[acyl-carrier protein]:malonyl-CoA C-acyltransferase(decarboxylating, oxoacyl- and enoyl-reducing and thioester-hydrolysing) | H+ + NADPH + (2E)-Tetradecenoyl-[acp] → NADP + Myristoyl-ACP | cytosol | 2.3.1.85, 2.3.1.86 | - | -
(3R)-3-Hydroxybutanoyl-[acyl-carrier protein]:NADP+ oxidoreductase | NADP + (R)-3-Hydroxybutanoyl-[acyl-carrier protein] ⇌ H+ + NADPH + Acetoacetyl-ACP | cytosol | 1.1.1.100 | APHX01000032_1_16 | -
Acyl-[acyl-carrier-protein]:malonyl-[acyl-carrier-protein] C-acyltransferase (decarboxylating) | H+ + Malonyl-acyl-carrierprotein- + Acetyl-ACP → CO2 + Acetoacetyl-ACP + ACP | cytosol | 2.3.1.179, 2.3.1.41 | APHX01000032_1_13 or APHX01000032_1_16 or APHX01000032_1_18 | -
Dodecanoyl-[acyl-carrier protein]: malonyl-CoA C-acyltransferase(decarboxylating, oxoacyl- and enoyl-reducing and thioester-hydrolysing) | H+ + NADPH + (2E)-Dodecenoyl-[acp] → NADP + Dodecanoyl-ACP | cytosol | 2.3.1.85, 2.3.1.86 | - | -
4-methyl-3-oxo-hexanoyl-ACP:NADP+ oxidoreductase | H+ + NADPH + 4-methyl-3-oxo-hexanoyl-ACP ⇌ NADP + 4-methyl-3-hydroxy-hexanoyl-ACP | cytosol | 1.1.1.100 | APHX01000032_1_16 | -
6-methyl-3-oxo-octanoyl-ACP:NADP+ oxidoreductase | H+ + NADPH + 6-methyl-3-oxo-octanoyl-ACP ⇌ NADP + 6-methyl-3-hydroxy-octanoyl-ACP | cytosol | 1.1.1.100 | APHX01000032_1_16 | -
8-methyl-3-oxo-decanoyl-ACP:NADP+ oxidoreductase | H+ + NADPH + 8-methyl-3-oxo-decanoyl-ACP ⇌ NADP + 8-methyl-3-hydroxy-decanoyl-ACP | cytosol | 1.1.1.100 | APHX01000032_1_16 | -
10-methyl-3-oxo-dodecanoyl-ACP:NADP+ oxidoreductase | H+ + NADPH + 10-methyl-3-oxo-dodecanoyl-ACP ⇌ NADP + 10-methyl-3-hydroxy-dodecanoyl-ACP | cytosol | 1.1.1.100 | APHX01000032_1_16 | -
12-methyl-3-oxo-tetra-decanoyl-ACP:NADP+ oxidoreductase | H+ + NADPH + 12-methyl-3-oxo-tetra-decanoyl-ACP ⇌ NADP + 12-methyl-3-hydroxy-tetra-decanoyl-ACP | cytosol | 1.1.1.100 | APHX01000032_1_16 | -
14-methyl-3-oxo-hexa-decanoyl-ACP:NADP+ oxidoreductase | H+ + NADPH + 14-methyl-3-oxo-hexa-decanoyl-ACP ⇌ NADP + 14-methyl-3-hydroxy-hexa-decanoyl-ACP | cytosol | 1.1.1.100 | APHX01000032_1_16 | -
5-methyl-3-oxo-hexanoyl-ACP:NADP+ oxidoreductase | H+ + NADPH + 5-methyl-3-oxo-hexanoyl-ACP ⇌ NADP + 5-methyl-3-hydroxy-hexanoyl-ACP | cytosol | 1.1.1.100 | APHX01000032_1_16 | -
7-methyl-3-oxo-octanoyl-ACP:NADP+ oxidoreductase | H+ + NADPH + 7-methyl-3-oxo-octanoyl-ACP ⇌ NADP + 7-methyl-3-hydroxy-octanoyl-ACP | cytosol | 1.1.1.100 | APHX01000032_1_16 | -
9-methyl-3-oxo-decanoyl-ACP:NADP+ oxidoreductase | H+ + NADPH + 9-methyl-3-oxo-decanoyl-ACP ⇌ NADP + 9-methyl-3-hydroxy-decanoyl-ACP | cytosol | 1.1.1.100 | APHX01000032_1_16 | -
11-methyl-3-oxo-dodecanoyl-ACP:NADP+ oxidoreductase | H+ + NADPH + 11-methyl-3-oxo-dodecanoyl-ACP ⇌ NADP + 11-methyl-3-hydroxy-dodecanoyl-ACP | cytosol | 1.1.1.100 | APHX01000032_1_16 | -
13-methyl-3-oxo-tetra-decanoyl-ACP:NADP+ oxidoreductase | H+ + NADPH + 13-methyl-3-oxo-tetra-decanoyl-ACP ⇌ NADP + 13-methyl-3-hydroxy-tetra-decanoyl-ACP | cytosol | 1.1.1.100 | APHX01000032_1_16 | -
15-methyl-3-oxo-hexa-decanoyl-ACP:NADP+ oxidoreductase | H+ + NADPH + 15-methyl-3-oxo-hexa-decanoyl-ACP ⇌ NADP + 15-methyl-3-hydroxy-hexa-decanoyl-ACP | cytosol | 1.1.1.100 | APHX01000032_1_16 | -
4-methyl-3-oxo-pentanoyl-ACP:NADP+ oxidoreductase | H+ + NADPH + 4-methyl-3-oxo-pentanoyl-ACP ⇌ NADP + 4-methyl-3-hydroxy-pentanoyl-ACP | cytosol | 1.1.1.100 | APHX01000032_1_16 | -
6-methyl-3-oxo-heptanoyl-ACP:NADP+ oxidoreductase | H+ + NADPH + 6-methyl-3-oxo-heptanoyl-ACP ⇌ NADP + 6-methyl-3-hydroxy-heptanoyl-ACP | cytosol | 1.1.1.100 | APHX01000032_1_16 | -
8-methyl-3-oxo-nonanoyl-ACP:NADP+ oxidoreductase | H+ + NADPH + 8-methyl-3-oxo-nonanoyl-ACP ⇌ NADP + 8-methyl-3-hydroxy-nonanoyl-ACP | cytosol | 1.1.1.100 | APHX01000032_1_16 | -
10-methyl-3-oxo-undecanoyl-ACP:NADP+ oxidoreductase | H+ + NADPH + 10-methyl-3-oxo-undecanoyl-ACP ⇌ NADP + 10-methyl-3-hydroxy-undecanoyl-ACP | cytosol | 1.1.1.100 | APHX01000032_1_16 | -
12-methyl-3-oxo-tridecanoyl-ACP:NADP+ oxidoreductase | H+ + NADPH + 12-methyl-3-oxo-tridecanoyl-ACP ⇌ NADP + 12-methyl-3-hydroxy-tridecanoyl-ACP | cytosol | 1.1.1.100 | APHX01000032_1_16 | -
14-methyl-3-oxo-pentadecanoyl-ACP:NADP+ oxidoreductase | H+ + NADPH + 14-methyl-3-oxo-pentadecanoyl-ACP ⇌ NADP + 14-methyl-3-hydroxy-pentadecanoyl-ACP | cytosol | 1.1.1.100 | APHX01000032_1_16 | -
3-Hydroxyoctodecanoyl-ACP:NADP+ oxidoreductase | H+ + NADPH + 3-Oxooctodecanoyl-ACP ⇌ NADP + 3-Hydroxyoctodecanoyl-ACP | cytosol | 1.1.1.100 | APHX01000032_1_16 | -
3-oxoacyl-[acyl-carrier-protein] reductase (n-C12:1) | H+ + NADPH + 3-oxo-cis-dodec-5-enoyl-[acyl-carrier protein] ⇌ NADP + (R)-3-hydroxy-cis-dodec-5-enoyl-[acyl-carrier protein] | cytosol | 1.1.1.100 | APHX01000032_1_16 | -
3-oxoacyl-[acyl-carrier-protein] reductase (n-C14:1) | H+ + NADPH + 3-oxo-cis-myristol-7-eoyl-[acyl-carrier protein] ⇌ NADP + (R)-3-hydroxy-cis-myristol-7-eoyl-[acyl-carrier protein] | cytosol | 1.1.1.100 | APHX01000032_1_16 | -
3-oxoacyl-[acyl-carrier-protein] reductase (n-C16:1) | H+ + NADPH + 3-oxo-cis-palm-9-eoyl-[acyl-carrier protein] ⇌ NADP + (R)-3-hydroxy-cis-palm-9-eoyl-[acyl-carrier protein] | cytosol | 1.1.1.100 | APHX01000032_1_16 | -
3-oxoacyl-[acyl-carrier-protein] reductase (n-C18:0) | H+ + NADPH + 3-Oxooctadecanoyl-[acyl-carrier protein] ⇌ NADP + R-3-Hydroxyoctadecanoyl-acyl-carrierprotein- | cytosol | 1.1.1.100 | APHX01000032_1_16 | -
3-oxoacyl-[acyl-carrier-protein] reductase (n-C18:1) | H+ + NADPH + 3-oxo-cis-vacc-11-enoyl-[acyl-carrier protein] ⇌ NADP + (R)-3-hydroxy-cis-vacc-11-enoyl-[acyl-carrier protein] | cytosol | 1.1.1.100 | APHX01000032_1_16 | -
fatty-acyl-ACP hydrolase | H2O + Octadecanoyl-ACP → H+ + ACP + ocdca | cytosol | 3.1.2.14 | - | -
RXN-9548 | H2O + Stearoyl-[acyl-carrier protein] → H+ + ACP + ocdca | cytosol | 3.1.2.14 | - | -

Genes: APHX01000037_1_33, APHX01000032_1_16, APHX01000032_1_13, APHX01000032_1_18, APHX01000004_1_68, APHX01000028_1_64, APHX01000071_1_13